One subsystem of 1108812.3 (emmamglass/ProbioticsAndWomensHealth), a genome-scale metabolic model of Mycobacterium longobardum: 4 reactions and 3 genes.
The model file names no subsystems; reactions are grouped by the subsystem or pathway that their identifiers have in BiGG, VMH, KEGG or MetaCyc, so a group may be only a fragment of its pathway.
Identifiers like mye:AB431_08590 are KEGG genes, often of other species, which seem to stand in for this genome's matching genes.

1. S-adenosyl-L-methionine:pretetramid C-methyltransferase, EC 2.1.1.-, 2.1.1.M31
   1,3,10,11,12-pentahydroxytetracene-2-carboxamide + S-Adenosyl-L-methionine → 6-Methylpretetramide + S-Adenosyl-homocysteine + H+  (cytosol)
   Genes: mye:AB431_08590

2. 6-methylpretetramide,NADPH:oxygen oxidoreductase (4-hydroxylating), EC 1.14.-.-, 1.14.13.232
   NADPH + O2 + H+ + 6-Methylpretetramide → 4-Hydroxy-6-methylpretetramide + H2O + NADP  (cytosol)
   Genes: ag:AAZ78329

3. R09192
   (1S,4aS,11R,12R,12aR)-3-carbamoyl-1-(dimethylazaniumyl)-4a,7,11,12-tetrahydroxy-11-methyl-4,5,6-trioxo-1,4,4a,5,6,11,12,12a-octahydrotetracen-2-olate + NADPH + H+ ⇌ Oxytetracycline + NADP  (cytosol)
   Genes: kau:B6264_18540

4. rxn03758
   12-Dehydrotetracycline + NADPH + H+ ⇌ Tetracycline + NADP  (cytosol)
   Genes: kau:B6264_18540

Subsystem: Tetracycline biosynthesis